1261060.4 (emmamglass/bacterialvaginosis_interactions): Taurine and hypotaurine metabolism
Organism: Gardnerella vaginalis JCP7672
3 reactions and 2 genes.
The model file names no subsystems; reactions are grouped by the subsystem or pathway that their identifiers have in BiGG, VMH, KEGG or MetaCyc, so a group may be only a fragment of its pathway.
The model names genes by KEGG entries, such as gvh:HMPREF9231_0975. These are probably homologs, not this organism's own genes.

- Phosphate + Acetyl-CoA <-> CoA + Acetylphosphate in the cytosol. Acetyl-Coa:Phosphate Acetyltransferase (EC 2.3.1.8), encoded by gvh:HMPREF9231_0975.
- ATP + Acetate <-> ADP + Acetylphosphate in the cytosol. Acetate Kinase (Ec:2.7.2.1) (EC 2.7.2.15), encoded by gvg:HMPREF0421_20574.
- Cysteamine + O2 <-> H+ + Hypotaurine in the cytosol. Cysteamine:oxygen oxidoreductase (EC 1.13.11.19), no gene assigned.

Genes: gvh:HMPREF9231_0975, gvg:HMPREF0421_20574